Galactose metabolism in Vibrio mimicus VM573
Subsystem of AGORA2 Vibrio mimicus VM573, a genome-scale metabolic model of Vibrio mimicus VM573, version 2.01. It holds 10 reactions and 19 genes.

1. 2-dehydro-3-deoxy-6-phosphogalactonate aldolase, EC 4.1.2.21
   2-Dehydro-3-deoxy-D-galactonate 6-phosphate <-> Glyceraldehyde 3-phosphate + Pyruvate  (cytosol)
   Genes: WP_000361956.1 or VMD_RS00810

2. Tagatose-bisphosphate aldolase, EC 4.1.2.40
   D-Tagatose 1,6-biphosphate <-> Dihydroxyacetone phosphate + Glyceraldehyde 3-phosphate  (cytosol)
   Genes: VMD_RS09110 or VMD_RS05550

3. 3-Ketolactose galactohydrolase
   3-Ketolactose + H2O <-> 3-Keto-beta-D-galactose + beta D-glucose  (cytosol)
   Genes: VMD_RS10470 or VMD_RS13040

4. b-galactosidase, EC 3.2.1.23
   H2O + Lactose -> D-Galactose + D-glucose  (cytosol)
   Genes: (VMD_RS13040 or VMD_RS10470) or (VMD_RS13040 or VMD_RS10470)

5. Galactokinase, EC 2.7.1.6
   ATP + D-Galactose -> ADP + D-galactopyranose 1-phosphate + H+  (cytosol)
   Genes: WP_001292226.1 or VMD_RS01890

6. Galactose-1-Phosphate Uridylyltransferase, EC 2.7.7.10, 2.7.7.64
   D-galactopyranose 1-phosphate + H+ + UTP <-> Diphosphate + UDP-D-galactose(2-)  (cytosol)
   Genes: WP_001114409.1 or VMD_RS02425 or VMD_RS01895 or WP_000171548.1

7. UDPglucose 4-Epimerase, EC 5.1.3.2
   UDPglucose <-> UDP-D-galactose(2-)  (cytosol)
   Genes: WP_000471752.1 or VMD_RS16195 or galE [WP_000866943.1] or VMD_RS14550

8. UDPglucose-Hexose-1-Phosphate Uridylyltransferase, EC 2.7.7.12
   D-galactopyranose 1-phosphate + UDPglucose <-> D-Glucose 1-phosphate + UDP-D-galactose(2-)  (cytosol)

9. UTP-Glucose-1-Phosphate Uridylyltransferase, EC 2.7.7.9
   D-Glucose 1-phosphate + H+ + UTP <-> Diphosphate + UDPglucose  (cytosol)
   Genes: VMD_RS01745 or galU [WP_001920788.1]

10. 1,4-Lactone hydroxyacylhydrolase
   1,4-Lactone + H2O <-> 4-Hydroxyacid + H+  (cytosol)
   Genes: WP_000081945.1

Genes: WP_000361956.1, VMD_RS00810, WP_001292226.1, VMD_RS01890, WP_001114409.1, VMD_RS02425, VMD_RS01895, WP_000171548.1, VMD_RS01745, galU, VMD_RS10470, VMD_RS13040, WP_000081945.1, VMD_RS09110, VMD_RS05550, WP_000471752.1, VMD_RS16195, galE, VMD_RS14550